tl1_transposed_filled_constrained (YahyaFarooqi/AntiGEM): Nucleotide Salvage Pathway
Organism: Bacillus subtilis subsp. subtilis str. 168
28 reactions and 26 genes.
The model file names no subsystems; reactions are grouped by the subsystem or pathway that their identifiers have in BiGG, VMH, KEGG or MetaCyc, so a group may be only a fragment of its pathway.

1. Adenosine kinase, EC 2.7.1.74, 2.7.1.20
   Adenosine + ATP → ADP + AMP + H+  (cytosol)
   Genes: dck
   Rhea 20827, 20824; KEGG R00185; MetaNetX MNXR95456

2. Adenylate kinase, EC 2.7.4.3
   AMP + ATP → 2 ADP  (cytosol)
   Genes: adk
   Rhea 12975, 12973; KEGG R00127; MetaNetX MNXR95450

3. Deoxyadenylate kinase, EC 2.7.4.11, 2.7.4.13, 2.7.4.3
   ATP + DAMP → ADP + DADP  (cytosol)
   Genes: adk
   Rhea 23100, 23103; KEGG R01547; MetaNetX MNXR96117 Closed in the default model.

4. Nucleoside-diphosphate kinase (ATP:dADP), EC 2.7.4.6
   ATP + DADP → ADP + DATP  (cytosol)
   Genes: ndk
   Rhea 27675, 27674; KEGG R01137; MetaNetX MNXR101940

5. ATP:cytidine 5'-phosphotransferase, EC 2.7.1.48, 2.7.1.213
   ATP + Cytidine → ADP + CMP + H+  (cytosol)
   Genes: udk
   Rhea 24675, 24676; KEGG R00513; MetaNetX MNXR97041

6. Cytidylate kinase (CMP), EC 2.7.4.25, 2.7.4.14
   ATP + CMP → ADP + CDP  (cytosol)
   Genes: cmk
   Rhea 11603, 11601; KEGG R00512; MetaNetX MNXR97047

7. Nucleoside-diphosphate kinase (ATP:CDP), EC 2.7.4.6
   ATP + CDP → ADP + CTP  (cytosol)
   Genes: ndk
   Rhea 25240, 25239; KEGG R00570; MetaNetX MNXR101936

8. Ribonucleoside-diphosphate reductase (CDP), EC 1.17.4.1
   CDP + Reduced thioredoxin → DCDP + H2O + Oxidized thioredoxin  (cytosol)
   Genes: nrdE and nrdF and nrdI
   KEGG R02024; MetaNetX MNXR104064

9. Nucleoside-diphosphate kinase (ATP:dCDP), EC 2.7.4.6
   ATP + DCDP → ADP + DCTP  (cytosol)
   Genes: ndk
   Rhea 27678, 27681; KEGG R02326; MetaNetX MNXR101939

10. Deoxyguanylate kinase (dGMP:ATP), EC 2.7.4.13, 2.7.4.12, 2.7.4.8
   ATP + DGMP → ADP + DGDP  (cytosol)
   Genes: gmk
   Rhea 12697, 12699; KEGG R02090; MetaNetX MNXR97320

11. Nucleoside-diphosphate kinase (ATP:dGDP), EC 2.7.4.6
   ATP + DGDP → ADP + DGTP  (cytosol)
   Genes: ndk
   Rhea 27692, 27690; KEGG R01857; MetaNetX MNXR96118

12. Guanylate kinase (GMP:ATP), EC 2.7.4.8
   ATP + GMP → ADP + GDP  (cytosol)
   Genes: gmk
   Rhea 20783, 20782; KEGG R00332; MetaNetX MNXR100144

13. Deoxyuridine kinase (ATP:Deoxyuridine), EC 2.7.1.145, 2.7.1.21
   ATP + Deoxyuridine → ADP + DUMP + H+  (cytosol)
   Genes: tdk
   Rhea 28209, 28206; KEGG R02099; MetaNetX MNXR97817 Closed in the default model.

14. Thymidylate synthase, EC 2.1.1.45
   DUMP + 5,10-Methylenetetrahydrofolate → 7,8-Dihydrofolate + DTMP  (cytosol)
   Genes: thyA or thyB
   Rhea 12106, 12104; KEGG R02101; MetaNetX MNXR104889

15. DTMP kinase, EC 2.7.4.13, 2.7.4.12, 2.7.4.9
   ATP + DTMP → ADP + DTDP  (cytosol)
   Genes: tmk
   Rhea 13520, 13518; KEGG R02094; MetaNetX MNXR97804

16. Nucleoside-diphosphate kinase (ATP:dTDP), EC 2.7.4.6
   ATP + DTDP → ADP + DTTP  (cytosol)
   Genes: ndk
   Rhea 27682, 27684; KEGG R02093; MetaNetX MNXR101937

17. 5'-nucleotidase (dTMP), EC 3.1.3.35, 3.1.3.89, 3.1.3.5
   DTMP + H2O → Phosphate + Thymidine  (cytosol)
   Genes: yfkN
   Rhea 11081, 11083; KEGG R01569; MetaNetX MNXR102035

18. Thymidine phosphorylase, EC 2.4.2.4, 2.4.2.2
   Phosphate + Thymidine → 2-Deoxy-D-ribose 1-phosphate + Thymine  (cytosol)
   Genes: pdp
   Rhea 16040, 16038; KEGG R01570; MetaNetX MNXR104887

19. Purine-nucleoside phosphorylase (Deoxyguanosine), EC 2.4.2.1, 2.4.2.4
   2-Deoxy-D-ribose 1-phosphate + Guanine → Deoxyguanosine + Phosphate  (cytosol)
   Genes: deoD or pupG
   Rhea 27741, 27738; KEGG R01969; MetaNetX MNXR103346

20. Guanine phosphoribosyltransferase, EC 2.4.2.8, 2.4.2.7, 2.4.2.22
   GMP + Diphosphate → Guanine + 5-Phospho-alpha-D-ribose 1-diphosphate  (cytosol)
   Genes: hprT
   Rhea 25427, 25426; KEGG R01229; MetaNetX MNXR100409

21. Xanthine phosphoribosyltransferase, EC 2.4.2.8, 2.4.2.22
   5-Phospho-alpha-D-ribose 1-diphosphate + Xanthine → Diphosphate + Xanthosine 5'-phosphate  (cytosol)
   Genes: xpt
   Rhea 10800, 10803; KEGG R02142; MetaNetX MNXR105243 Closed in the default model.

22. Nucleoside-diphosphate kinase (ATP:GDP), EC 2.7.4.6
   ATP + GDP → ADP + GTP  (cytosol)
   Genes: ndk
   Rhea 27689, 27686; KEGG R00330; MetaNetX MNXR96119

23. Nucleoside-diphosphate kinase (ATP:UDP), EC 2.7.4.6
   ATP + UDP → ADP + UTP  (cytosol)
   Genes: ndk
   Rhea 25101, 25098; KEGG R00156; MetaNetX MNXR101935

24. Nicotinate-nucleotide adenylyltransferase, EC 2.7.7.18, 2.7.7.1
   ATP + H+ + Nicotinate D-ribonucleotide → Deamino-NAD+ + Diphosphate  (cytosol)
   Genes: nadD
   Rhea 22863, 22861; KEGG R03005; MetaNetX MNXR101978

25. Ribonucleoside-diphosphate reductase (UDP), EC 1.17.4.1
   Reduced thioredoxin + UDP → DUDP + H2O + Oxidized thioredoxin  (cytosol)
   Genes: nrdE and nrdF and nrdI
   KEGG R02018; MetaNetX MNXR104066

26. Hypoxanthine dehydrogenase, EC 1.17.1.4
   H2O + Hypoxanthine + NAD+ → H+ + NADH + Xanthine  (cytosol)
   Genes: pucC or pucE or pucA or pucD or pucB
   Rhea 24671, 24672; KEGG R01768; MetaNetX MNXR100747 Closed in the default model.

27. UMP kinase, EC 2.7.4.4, 2.7.4.22, 2.7.4.14
   ATP + UMP → ADP + UDP  (cytosol)
   Genes: cmk or pyrH
   Rhea 24400, 24402; KEGG R00158; MetaNetX MNXR105118

28. Ribonucleoside-diphosphate reductase (ADP), EC 1.17.4.1
   ADP + Reduced thioredoxin → DADP + H2O + Oxidized thioredoxin  (cytosol)
   Genes: nrdE and nrdF and nrdI
   KEGG R02017; MetaNetX MNXR104060